KBase model GCF_001644565.1: Lipopolysaccharide Biosynthesis / Recycling
Organism: Deinococcus puniceus
10 reactions.
The model file names no subsystems; reactions are grouped by the subsystem or pathway that their identifiers have in BiGG, VMH, KEGG or MetaCyc, so a group may be only a fragment of its pathway.

1. LPS heptose kinase I (LPS core synthesis)
   ATP + heptosyl-heptosyl-kdo2-lipidA => ADP + 4 H+ + phospho-heptosyl-heptosyl-kdo2-lipidA  (cytosol)

2. heptosyltransferase III (LPS core synthesis)
   ADP-L-glycero-D-manno-heptose + phospho-heptosyl-heptosyl-kdo2-lipidA => ADP + heptosyl-phospho-heptosyl-heptosyl-kdo2-lipidA  (cytosol)

3. LPS heptose kinase II (LPS core synthesis)
   ATP + heptosyl-phospho-heptosyl-heptosyl-kdo2-lipidA => ADP + H+ + phospho-heptosyl-phospho-heptosyl-heptosyl-kdo2-lipidA  (cytosol)

4. 3-deoxy-D-manno-octulosonic acid transferase III (LPS core biosynthesis)
   CMP-KDO + phospho-heptosyl-phospho-heptosyl-heptosyl-kdo2-lipidA => CMP + H+ + kdo-phospho-heptosyl-phospho-heptosyl-heptosyl-kdo2-lipidA  (cytosol)

5. rhamnosyltransferase I (LPS core biosynthesis)
   4 H+ + dTDP-rhamnose + kdo-phospho-heptosyl-phospho-heptosyl-heptosyl-kdo2-lipidA => dTDP + inner core oligosaccharide lipid A  (cytosol)

6. glucosyltransferase I (LPS core synthesis)
   UDP-glucose + inner core oligosaccharide lipid A => UDP + 4 H+ + glucosyl-inner core oligosaccharide lipid A  (cytosol)

7. galactosyltransferase I (LPS core synthesis)
   UDP-glucose + glucosyl-inner core oligosaccharide lipid A => UDP + galactosyl-glucosyl-inner core oligosaccharide lipid A  (cytosol)

8. glucosyltransferase II (LPS core synthesis)
   UDP-glucose + galactosyl-glucosyl-inner core oligosaccharide lipid A => UDP + glucosyl-galactosyl-glucosyl-inner core oligosaccharide lipid A  (cytosol)

9. glucosyltransferase III (LPS core synthesis)
   UDP-glucose + glucosyl-galactosyl-glucosyl-inner core oligosaccharide lipid A => UDP + glucosyl-glucosyl-galactosyl-glucosyl-inner core oligosaccharide lipid A  (cytosol)

10. heptosyltransferase IV (LPS core synthesis)
   ADP-L-glycero-D-manno-heptose + glucosyl-glucosyl-galactosyl-glucosyl-inner core oligosaccharide lipid A => ADP + core oligosaccharide lipid A  (cytosol)